A KEGG organism pathway
Organism: Mycoplasmoides genitalium M6282 (Prokaryotes > Bacteria > Mycoplasmatota > Mycoplasmoides)
Genes are placed on KEGG's reference pathway by orthology. The organism may not use every step.

Genes:
  CM3_02215: inorganic pyrophosphatase [K01507; EC 3.6.1.1]
  CM3_02550: F-type H+-transporting ATPase subunit a [K02108]
  CM3_02540: F-type H+-transporting ATPase subunit b [K02109]
  CM3_02545: F-type H+-transporting ATPase subunit c [K02110]
  CM3_02530: F-type H+/Na+-transporting ATPase subunit alpha [K02111; EC 7.1.2.2, 7.2.2.1]
  CM3_02510: F-type H+/Na+-transporting ATPase subunit beta [K02112; EC 7.1.2.2, 7.2.2.1]
  CM3_02535: F-type H+-transporting ATPase subunit delta [K02113]
  atpC (CM3_02505): F0F1 ATP synthase subunit epsilon [K02114]

Compounds on the reference map, across all species:
H2O; ATP; NAD+; NADH; Oxygen; ADP; Orthophosphate; Diphosphate; Succinate; FMN; H+; Fumarate; Ubiquinol; Ubiquinone; Cytochrome c; Triphosphate

This pathway is Oxidative phosphorylation - Mycoplasmoides genitalium M6282.
KEGG pathway mgq00190
Class: Metabolism > Energy metabolism
